# Arginine biosynthesis - Helicobacter pylori OK310
KEGG pathway hpyl00220
Organism: Helicobacter pylori OK310 (Prokaryotes > Bacteria > Campylobacterota > Helicobacter)
The steps and any description are KEGG's general ones. This genome's genes are matched to them by orthology.
Class: Metabolism > Amino acid metabolism

Reactions
- Ammonia => L-Glutamine. ATP + L-Glutamate + Ammonia <=> ADP + Orthophosphate + L-Glutamine (R00253, EC 6.3.1.2). Catalysed by glutamine synthetase: glnA (HPOK310_0816).
- L-Glutamine => Carbamoyl phosphate. 2 ATP + L-Glutamine + HCO3- + H2O <=> 2 ADP + Orthophosphate + L-Glutamate + Carbamoyl phosphate (R00575, EC 6.3.5.5). Catalysed by carbamoyl-phosphate synthase large subunit: carB (HPOK310_0869); carbamoyl-phosphate synthase small subunit: carA (HPOK310_1130).
- L-Arginine => L-Ornithine + Urea. L-Arginine + H2O <=> L-Ornithine + Urea (R00551, EC 3.5.3.1). Catalysed by arginase: rocF (HPOK310_1422).
- L-Glutamate <=> Ammonia. L-Glutamate + NADP+ + H2O <=> 2-Oxoglutarate + Ammonia + NADPH + H+ (R00248, EC 1.4.1.4). Catalysed by glutamate dehydrogenase (NADP+): gdhA (HPOK310_0972).
- L-Glutamine => Ammonia. L-Glutamine + H2O <=> L-Glutamate + Ammonia (R00256, EC 6.3.5.5). Catalysed by carbamoyl-phosphate synthase large subunit: carB; carbamoyl-phosphate synthase small subunit: carA.
- Urea => Ammonia + HCO3-. Urea + 2 H2O <=> HCO3- + 2 Ammonia (R13420, EC 3.5.1.5). Catalysed by urease subunit alpha: ureC (HPOK310_0088); urease subunit gamma/beta: ureA (HPOK310_0089).
- 2-Oxoglutarate => L-Glutamate. L-Aspartate + 2-Oxoglutarate <=> Oxaloacetate + L-Glutamate (R00355, EC 2.6.1.1). Catalysed by aspartate aminotransferase: aspB (HPOK310_0664).
